Cardiolipin Biosynthesis CL(a-13:0/i-12:0/a-13:0/i-22:0) (SMP0045291, PW046196)

Organism: Homo sapiens
Category: Disease

Steps
1. NADH + Dihydroxyacetone phosphate + Hydrogen Ion => NAD + Glycerol 3-phosphate; catalysed by Glycerol-3-phosphate dehydrogenase [NAD(+)], cytoplasmic (GPD1)
2. Anteisotridecanoyl-CoA + Glycerol 3-phosphate => Coenzyme A + LPA(a-13:0/0:0); catalysed by Glycerol-3-phosphate acyltransferase 1, mitochondrial (GPAM)
3. Isododecanoyl-CoA + LPA(a-13:0/0:0) => Coenzyme A + PA(a-13:0/i-12:0); catalysed by 1-acyl-sn-glycerol-3-phosphate acyltransferase epsilon (AGPAT5)
4. PA(a-13:0/i-12:0) + Cytidine triphosphate => CDP-DG(a-13:0/i-12:0) + Pyrophosphate; catalysed by Phosphatidate cytidylyltransferase 2 (CDS2); EC 2.7.7.41
5. CDP-DG(a-13:0/i-12:0) + Glycerol 3-phosphate => Cytidine monophosphate + PGP(a-13:0/i-12:0); catalysed by CDP-diacylglycerol--glycerol-3-phosphate 3-phosphatidyltransferase, mitochondrial (PGS1); EC 2.7.8.5
6. Water + PGP(a-13:0/i-12:0) => PG(a-13:0/i-12:0) + Phosphate; catalysed by Phosphatidylglycerophosphatase and protein-tyrosine phosphatase 1 (PTPMT1)
7. CDP-DG(a-13:0/i-22:0) + PG(a-13:0/i-12:0) => Cytidine monophosphate + CL(a-13:0/i-12:0/a-13:0/i-22:0); catalysed by Cardiolipin synthase (CRLS1)

Linked pathways
Glycolysis via Dihydroxyacetone phosphate

Proteins
Phosphatidate cytidylyltransferase 2 (CDS2, O95674); Cardiolipin synthase (CRLS1, Q9UJA2); CDP-diacylglycerol--glycerol-3-phosphate 3-phosphatidyltransferase, mitochondrial (PGS1, Q32NB8); Glycerol-3-phosphate acyltransferase 1, mitochondrial (GPAM, Q9HCL2); Glycerol-3-phosphate dehydrogenase [NAD(+)], cytoplasmic (GPD1, P21695); Phosphatidylglycerophosphatase and protein-tyrosine phosphatase 1 (PTPMT1, Q8WUK0); 1-acyl-sn-glycerol-3-phosphate acyltransferase epsilon (AGPAT5, Q9NUQ2)

Metabolites
Anteisotridecanoyl-CoA; CDP-DG(a-13:0/i-12:0); CDP-DG(a-13:0/i-22:0); CL(a-13:0/i-12:0/a-13:0/i-22:0); Coenzyme A; Cytidine monophosphate; Cytidine triphosphate; Dihydroxyacetone phosphate; Glycerol 3-phosphate; Hydrogen Ion; Isododecanoyl-CoA; LPA(a-13:0/0:0); NAD; NADH; PA(a-13:0/i-12:0); PG(a-13:0/i-12:0); PGP(a-13:0/i-12:0); Phosphate; Pyrophosphate; Water

Summary
Cardiolipin (CL) is an important component of the inner mitochondrial membrane where it constitutes about 20% of the total lipid composition. It is essential for the optimal function of numerous enzymes that are involved in mitochondrial energy metabolism. (Wikipedia) Cardiolipin biosynthesis occurs mainly in the mitochondria, but there also exists an alternative synthesis route for CDP-diacylglycerol that takes place in the endoplasmic reticulum. This second route may supplement this pathway. All membrane-localized enzymes are coloured dark green in the image. First, dihydroxyacetone phosphate (or glycerone phosphate) from glycolysis is used by the cytosolic enzyme glycerol-3-phosphate dehydrogenase [NAD(+)] to synthesize sn-glycerol 3-phosphate. Second, the mitochondrial outer membrane enzyme glycerol-3-phosphate acyltransferase esterifies an acyl-group to the sn-1 position of sn-glycerol 3-phosphate to form 1-acyl-sn-glycerol 3-phosphate (lysophosphatidic acid or LPA). Third, the enzyme 1-acyl-sn-glycerol-3-phosphate acyltransferase converts LPA into phosphatidic acid (PA or 1,2-diacyl-sn-glycerol 3-phosphate) by esterifying an acyl-group to the sn-2 position of the glycerol backbone. PA is then transferred to the inner mitochondrial membrane to continue cardiolipin synthesis. Fourth, magnesium-dependent phosphatidate cytidylyltransferase catalyzes the conversion of PA into CDP-diacylglycerol. Fifth, CDP-diacylglycerol--glycerol-3-phosphate 3-phosphatidyltransferase synthesizes phosphatidylglycerophosphate (PGP). Sixth, phosphatidylglycerophosphatase and protein-tyrosine phosphatase dephosphorylates PGP to form phosphatidylglycerol (PG). Last, cardiolipin synthase catalyzes the synthesis of cardiolipin by transferring a phosphatidyl group from a second CDP-diacylglycerol to PG. It requires a divalent metal cation cofactor. Newly synthesized cardiolipins undergo remodeling, a process carried out by the enzyme tafazzin. A mutated tafazzin gene disrupts this post-synthetic remodeling and causes Barth syndrome (BTHS), an X-linked human disease (PMID: 16973164). BTHS patients seem to lack acyl specificity and consequently, many potential cardiolipin species can exist (PMID: 16226238).

References
PMID 16678169, PMID 21173190, PMID 22409430, PMID 18238778, PMID 16460752, PMID 24549054, PMID 7772607, PMID 14702039, PMID 17974005